One subsystem of AGORA 1.03 Lactobacillus sakei subsp. sakei 23K, a genome-scale metabolic model of Lactobacillus sakei subsp. sakei 23K: 3 reactions and 5 genes.

reaction | equation | compartment | EC | gene rule | PMID
2-Oxobutanoate formate lyase | 2-Oxobutanoate + CoA -> Formate + Propanoyl-CoA | cytosol | 2.3.1, 2.3.1.54 | 314315.21.peg.949 | -
Phosphate acetyltransferase | phosphate + Propanoyl-CoA -> CoA + Propanoyl phosphate | cytosol | 2.3.1.222, 2.3.1.8 | 314315.21.peg.1314 | -
Propionate kinase | ADP + Propanoyl phosphate <-> ATP + propionate | cytosol | 2.7.2.15 | 314315.21.peg.1639 or 314315.21.peg.190 or 314315.21.peg.1269 | -

Genes: 314315.21.peg.949, 314315.21.peg.1639, 314315.21.peg.190, 314315.21.peg.1269, 314315.21.peg.1314

Subsystem: Propanoate metabolism